One subsystem of YL31 (AGStecher/OMM12-Resource), a genome-scale metabolic model of Flavonifractor plautii: 8 reactions and 1 gene.

- 7 Isopentenyldiphosphate + trans,trans,cis-Geranylgeranyl diphosphate => 7 PPi + 7 H+ + Bactoprenyl diphosphate in the cytosol. (2E,6E)-farnesyl-diphosphate:isopentenyl-diphosphate cistransferase (adding 8 isopentenyl units) (EC 2.5.1.31), encoded by QQR06044_1.
- H+ + Isopentenyldiphosphate + trans,trans,cis-Geranylgeranyl diphosphate => PPi + ditrans,dicis-Pentaprenyl diphosphate in the cytosol. trans,trans,cis-geranylgeranyl-diphosphate:isopentenyl-diphosphate (EC 2.5.1.31), encoded by QQR06044_1.
- Isopentenyldiphosphate + ditrans,dicis-Pentaprenyl diphosphate => PPi + H+ + ditrans,tricis-Hexaprenyl diphosphate in the cytosol. ditrans,dicis-pentaprenyl-diphosphate:isopentenyl-diphosphate (EC 2.5.1.31), encoded by QQR06044_1.
- Isopentenyldiphosphate + ditrans,tricis-Hexaprenyl diphosphate => PPi + H+ + ditrans,tetracis-Heptaprenyl diphosphate in the cytosol. ditrans,tricis-hexaprenyl-diphosphate:isopentenyl-diphosphate (EC 2.5.1.31), encoded by QQR06044_1.
- Isopentenyldiphosphate + ditrans,tetracis-Heptaprenyl diphosphate => PPi + H+ + ditrans,pentacis-Octaprenyl diphosphate in the cytosol. ditrans,tetracis-heptaprenyl-diphosphate:isopentenyl-diphosphate (EC 2.5.1.31), encoded by QQR06044_1.
- Isopentenyldiphosphate + ditrans,pentacis-Octaprenyl diphosphate => PPi + H+ + ditrans,hexacis-Nonaprenyl diphosphate in the cytosol. ditrans,pentacis-octaprenyl-diphosphate:isopentenyl-diphosphate (EC 2.5.1.31), encoded by QQR06044_1.
- Isopentenyldiphosphate + ditrans,hexacis-Nonaprenyl diphosphate => PPi + 3 H+ + all trans Decaprenyl diphosphate in the cytosol. ditrans,hexacis-nonaprenyl-diphosphate:isopentenyl-diphosphate (EC 2.5.1.31), encoded by QQR06044_1.
- Isopentenyldiphosphate + all trans Decaprenyl diphosphate => PPi + H+ + Bactoprenyl diphosphate in the cytosol. Di-trans-poly-cis-decaprenylcistransferase (EC 2.5.1.31), encoded by QQR06044_1.

Subsystem: di-trans,poly-cis-undecaprenyl phosphate biosynthesis